MetaCyc:L-leucine biosynthesis in an organism or community that the file does not name
Subsystem of Model Exported from COBRA Toolbox (emilpaulitz/PCM), a genome-scale metabolic model of an organism or community that the file does not name. It holds 6 reactions and 8 genes.

1. L-Leucine:2-oxoglutarate aminotransferase, EC 2.6.1.42
   alpha-Ketoglutarate, 2-Oxoglutarate + L-Leucine <=> Glutamate + 4-Methyl-2-oxopentanoate  (chloroplast)
   Genes: LOC101245812 or LOC101265804

2. acetyl-CoA:3-methyl-2-oxobutanoate C-acetyltransferase (thioester-hydrolysing, carboxymethyl-forming);, EC 2.3.3.13
   H2O, water + [FA0705] CoA 2:0 [Acetyl coenzyme A] + 3-Methyl-2-oxobutanoate => CoA + H+, proton + alpha-Isopropylmalate  (chloroplast)
   Genes: LOC101245066 or LOC101252796

3. 2-Isopropylmalate hydro-lyase, EC 4.2.1.33
   2 H+, proton + alpha-Isopropylmalate <=> H2O, water + 2-Isopropylmaleate  (chloroplast)
   Genes: lcl_NC_015443.3_prot_XP_010322896.1_1351 and lcl_NC_015440.3_prot_XP_004234053.1_97

4. 3-Isopropylmalate hydro-lyase, EC 4.2.1.33
   2 H+, proton + (2R,3S)-3-Isopropylmalate <=> H2O, water + 2-Isopropylmaleate  (chloroplast)
   Genes: lcl_NC_015443.3_prot_XP_010322896.1_1351 and lcl_NC_015440.3_prot_XP_004234053.1_97

5. (2R,3S)-3-isopropylmalate:NAD+ oxidoreductase, EC 1.1.1.85
   NAD+ + H+, proton + (2R,3S)-3-Isopropylmalate => NADH + (2S)-2-Isopropyl-3-oxosuccinate  (chloroplast)
   Genes: LOC101247914 or lcl_NC_015442.3_prot_XP_004238906.1_487

6. 2-Oxo-4-methyl-3-carboxypentanoate decarboxylation, EC 1.1.1.85
   (2S)-2-Isopropyl-3-oxosuccinate => CO2, carbon dioxide + H+, proton + 4-Methyl-2-oxopentanoate  (chloroplast)
   Genes: LOC101247914 or lcl_NC_015442.3_prot_XP_004238906.1_487

Genes: LOC101245812, LOC101265804, LOC101245066, LOC101252796, LOC101247914, lcl_NC_015442.3_prot_XP_004238906.1_487, lcl_NC_015443.3_prot_XP_010322896.1_1351, lcl_NC_015440.3_prot_XP_004234053.1_97